gapfilled_cpd15500_c0 (C-CoMP-STC/GEM-mit1002): Starch and sucrose metabolism
Organism: an organism or community that the file does not name
9 reactions and 7 genes.
The model file names no subsystems; reactions are grouped by the subsystem or pathway that their identifiers have in BiGG, VMH, KEGG or MetaCyc, so a group may be only a fragment of its pathway.

reaction | equation | compartment | EC | gene rule | PMID
rxn00022_c0: maltose glucohydrolase | H2O + Maltose → 2 D-Glucose | cytosol | 3.2.1.20 | 2796 | -
rxn08127_c0: Amylomaltase (maltotetraose) | Maltose + Maltotetraose ⇌ D-Glucose + Maltopentaose | cytosol | 2.4.1.25, 2.4.1.8, 3.2.1.20 | 2317 | -
rxn01132_c0: Maltose:phosphate 1-beta-D-glucosyltransferase | Phosphate + Maltose ⇌ D-Glucose + beta-D-Glucose 1-phosphate | cytosol | 2.4.1.8 | 1473 | -
rxn08128_c0: Amylomaltase (maltopentaose) | Maltose + Maltopentaose ⇌ D-Glucose + Maltohexaose | cytosol | 2.4.1.25, 2.4.1.8, 3.2.1.20 | 2317 | -
rxn08126_c0: Amylomaltase (maltotriose) | Maltose + Amylotriose ⇌ D-Glucose + Maltotetraose | cytosol | 2.4.1.25, 2.4.1.8, 3.2.1.20 | 2317 | -
rxn00007_c0: alpha,alpha-Trehalose glucohydrolase | H2O + TRHL ⇌ 2 D-Glucose | cytosol | 3.2.1.28 | 340 | -
rxn01967_c0: beta-D-Glucose 1-phosphate 1,6-phosphomutase | beta-D-Glucose 1-phosphate ⇌ beta-D-Glucose 6-phosphate | cytosol | 5.4.2.6 | - | -
rxn00577_c0: sucrose:phosphate alpha-D-glucosyltransferase | Phosphate + Sucrose ⇌ D-Fructose + Glucose-1-phosphate | cytosol | 2.4.1.7 | 2422 | -
rxn00695_c0: ATP:alpha-D-glucose-1-phosphate adenylyltransferase | ATP + Glucose-1-phosphate → PPi + ADPglucose | cytosol | 2.7.7.27 | 1597 or 968 | -